Lysine degradation in Sphingomonas sp. Leaf17
Subsystem of Sphingomonas_sp__Leaf17_SEED_model (roschlec/phdproject), a genome-scale metabolic model of Sphingomonas sp. Leaf17. It holds 5 reactions and 5 genes.
The model file names no subsystems; reactions are grouped by the subsystem or pathway that their identifiers have in BiGG, VMH, KEGG or MetaCyc, so a group may be only a fragment of its pathway.

1. 6-Amino-2-oxohexanoate cyclation
   2-Oxo-6-aminocaproate -> H2O + H+ + delta1-Piperideine-2-carboxylate  (cytosol_0)
   Genes: unknown gene

2. Butanoyl-CoA:(acceptor) 2,3-oxidoreductase, EC 1.3.1.44, 1.3.8.1
   NADH + H+ + Crotonyl-CoA -> NAD + Butyryl-CoA  (cytosol_0)
   Genes: fig|1735683.4.peg.2458 or fig|1735683.4.peg.927

3. N2 D 1 carboxylethyl L lysine NADP oxidoreductase L lysine forming, EC 1.5.1.16
   H2O + NADP + Lysopine <-> NADPH + Pyruvate + L-Lysine + H+  (cytosol_0)
   Genes: fig|1735683.4.peg.2209

4. L lysine carboxy lyase cadaverine forming, EC 4.1.1.18
   L-Lysine + H+ -> CO2 + Cadaverine  (cytosol_0)
   Genes: fig|1735683.4.peg.1069

5. lysine racemase, EC 5.1.1.5, 5.1.1.9
   L-Lysine <-> D-Lysine  (cytosol_0)
   Genes: fig|1735683.4.peg.1485